One subsystem of Path2Models BMID000000142435, a genome-scale metabolic model of Serratia marcescens FGI94: 42 reactions and 44 genes.
The model assigns no subsystems; reactions are grouped by the KEGG pathway of their KEGG reaction, so a group may be only a fragment of its pathway. Arrows are two-way because the pipeline did not curate directions.

- H(+) + diphosphate(3-) + UDP-D-glucose(2-) <-> H(+) + UTP (3-) + alpha-D-glucose 1-phosphate(2-) in the intracellular. UTP:alpha-D-glucose-1-phosphate uridylyltransferase (EC 2.7.7.9), encoded by D781_1489 or D781_1490 or D781_2452.
- alpha-D-glucose 6-phosphate(2-) <-> alpha-D-glucose 1-phosphate(2-) in the intracellular. alpha-D-Glucose 1-phosphate 1,6-phosphomutase (EC 5.4.2.10, 5.4.2.2, 5.4.2.5, 5.4.2.6, 5.4.2.8), encoded by D781_1163.
- alpha-D-galactose 1-phosphate(2-) + UDP-D-glucose(2-) <-> alpha-D-glucose 1-phosphate(2-) + UDP-alpha-D-galactose in the intracellular. UDP-glucose:alpha-D-galactose-1-phosphate uridylyltransferase (EC 2.7.7.12), encoded by D781_1222.
- UDP-D-glucose(2-) <-> UDP-alpha-D-galactose in the intracellular. UDP-glucose 4-epimerase (EC 5.1.3.2), encoded by D781_1509.
- H(+) + diphosphate(3-) + UDP-alpha-D-galactose <-> H(+) + UTP (3-) + alpha-D-galactose 1-phosphate(2-) in the intracellular. UTP:alpha-D-galactose-1-phosphate uridylyltransferase (EC 2.7.7.10), encoded by D781_1222.
- H(+) + alpha-D-galactose 1-phosphate(2-) + ADP <-> ATP + D-galactopyranose in the intracellular. ATP:D-galactose 1-phosphotransferase (EC 2.7.1.6), encoded by D781_1221.
- H(+) + diphosphate(3-) + UDP-N-acetyl-alpha-D-glucosamine(2-) <-> H(+) + UTP (3-) + N-acetyl-alpha-D-glucosamine 1-phosphate(2-) in the intracellular. UTP:N-acetyl-alpha-D-glucosamine-1-phosphate uridylyltransferase (EC 2.7.7.23), encoded by D781_4589.
- H(+) + CoA + N-acetyl-alpha-D-glucosamine 1-phosphate(2-) <-> acetyl-CoA(4-) + alpha-D-glucosamine 1-phosphate(1-) in the intracellular. Acetyl-CoA:D-glucosamine-1-phosphate N-acetyltransferase (EC 2.3.1.157), encoded by D781_4589.
- H(+) + CoA + N-acetyl-D-glucosamine 6-phosphate <-> acetyl-CoA(4-) + 2-ammonio-2-deoxy-D-glucopyranose 6-phosphate(1-) in the intracellular. acetyl-CoA:D-glucosamine-6-phosphate N-acetyltransferase (EC 2.3.1.4), encoded by D781_1151.
- L-glutamine zwitterion + beta-D-fructofuranose 6-phosphate(2-) <-> 2-ammonio-2-deoxy-D-glucopyranose 6-phosphate(1-) + L-glutamate in the intracellular. L-glutamine:D-fructose-6-phosphate isomerase (deaminating) (EC 2.6.1.16), encoded by D781_4590 or D781_1152 or D781_1849.
- H2O + 2-ammonio-2-deoxy-D-glucopyranose 6-phosphate(1-) <-> NH4(+) + beta-D-fructofuranose 6-phosphate(2-) in the intracellular. D-glucosamine-6-phosphate aminohydrolase (ketol isomerizing) (EC 3.5.99.6), encoded by D781_1152 or D781_1849 or D781_4590.
- beta-D-fructofuranose 6-phosphate(2-) <-> alpha-D-glucose 6-phosphate(2-) in the intracellular. alpha-D-Glucose 6-phosphate ketol-isomerase (EC 5.3.1.9), encoded by D781_4206.
- 2 H(+) + alpha-D-glucose 6-phosphate(2-) + Protein histidine <-> D-glucopyranose + Protein N(pi)-phospho-L-histidine in the intracellular. Protein-N(pai)-phosphohistidine:sugar N(pai)-phosphotransferase (EC 2.7.1.69), encoded by D781_1578 or D781_1824 or D781_2375 or D781_3231.
- 2 H(+) + D-mannopyranose 6-phosphate(2-) + Protein histidine <-> D-mannopyranose + Protein N(pi)-phospho-L-histidine in the intracellular. Protein-N(pai)-phosphohistidine:sugar N(pai)-phosphotransferase (EC 2.7.1.69), encoded by D781_2631 or D781_2632 or D781_2633.
- 2 H(+) + N-acetyl-beta-muramate 6-phosphate + Protein histidine <-> N-acetylmuramate + Protein N(pi)-phospho-L-histidine in the intracellular. Protein-N(pai)-phosphohistidine:sugar N(pai)-phosphotransferase (EC 2.7.1.69), encoded by D781_3231.
- 2 H(+) + 2-ammonio-2-deoxy-D-glucopyranose 6-phosphate(1-) + Protein histidine <-> 2-ammonio-2-deoxy-D-glucopyranose + Protein N(pi)-phospho-L-histidine in the intracellular. Protein-N(pai)-phosphohistidine:sugar N(pai)-phosphotransferase (EC 2.7.1.69), encoded by D781_1090.
- 2 H(+) + N-acetyl-D-glucosamine 6-phosphate + Protein histidine <-> N-acetyl-D-glucosamine + Protein N(pi)-phospho-L-histidine in the intracellular. Protein-N(pai)-phosphohistidine:sugar N(pai)-phosphotransferase (EC 2.7.1.69), encoded by D781_1153.
- N,N'-diacetylchitobiose + H2O <-> 2 N-acetyl-D-glucosamine in the intracellular. chitobiose N-acetylglucosaminohydrolase (EC 3.2.1.52), encoded by D781_0456 or D781_1157 or D781_1840.
- H(+) + D-mannopyranose 6-phosphate(2-) + ADP <-> D-mannopyranose + ATP in the intracellular. ATP:D-mannose 6-phosphotransferase (EC 2.7.1.1, 2.7.1.7), encoded by D781_2631 or D781_2632 or D781_2633.
- H(+) + alpha-D-glucose 6-phosphate(2-) + ADP <-> ATP + alpha-D-glucose in the intracellular. ATP:alpha-D-glucose 6-phosphotransferase (EC 2.7.1.1, 2.7.1.2), encoded by D781_3189.
- an oligophosphate + alpha-D-glucose <-> an oligophosphate + alpha-D-glucose 6-phosphate(2-) in the intracellular. Polyphosphate:D-glucose 6-phosphotransferase (EC 2.7.1.63), encoded by D781_3189.
- H(+) + ADP + beta-D-fructofuranose 6-phosphate(2-) <-> beta-D-fructofuranose + ATP in the intracellular. ATP:D-fructose 6-phosphotransferase (EC 2.7.1.1, 2.7.1.4), encoded by D781_0961 or D781_3964.
- beta-D-fructofuranose 6-phosphate(2-) <-> D-mannopyranose 6-phosphate(2-) in the intracellular. D-mannose-6-phosphate aldose-ketose-isomerase (EC 5.3.1.8), encoded by D781_2371.
- H2O + N-acetyl-D-glucosamine 6-phosphate <-> acetate + 2-ammonio-2-deoxy-D-glucopyranose 6-phosphate(1-) in the intracellular. N-Acetyl-D-glucosamine-6-phosphate amidohydrolase (EC 3.5.1.25), encoded by D781_1151.
- alpha-D-glucosamine 1-phosphate(1-) <-> 2-ammonio-2-deoxy-D-glucopyranose 6-phosphate(1-) in the intracellular. D-Glucosamine 1-phosphate 1,6-phosphomutase (EC 5.4.2.10, 5.4.2.2), encoded by D781_0389.
- UDP-4-amino-4-deoxy-beta-L-arabinose + 2-oxoglutarate <-> UDP-beta-L-threo-pentopyranos-4-ulose(2-) + L-glutamate in the intracellular. R07659 (EC 2.6.1.87), encoded by D781_1985.
- NAD(+) + UDP-alpha-D-glucuronate(3-) <-> NADH(2-) + CO(2) + UDP-beta-L-threo-pentopyranos-4-ulose(2-) in the intracellular. R07658 (EC 1.1.1.305), encoded by D781_1987.
- H2O + UDP-D-glucose(2-) + 2 NAD(+) <-> 3 H(+) + 2 NADH(2-) + UDP-alpha-D-glucuronate(3-) in the intracellular. UDP-glucose:NAD+ 6-oxidoreductase (EC 1.1.1.22), encoded by D781_2451.
- H2O + 2 NAD(+) + UDP-N-acetyl-alpha-D-mannosamine <-> 3 H(+) + 2 NADH(2-) + UDP-N-acetyl-alpha-D-mannosaminouronate in the intracellular. UDP-N-acetyl-D-mannosamine:NAD+ 1-oxidoreductase (EC 1.1.1.336), encoded by D781_0134.
- H(+) + NADH(2-) + UDP-N-acetyl-3-O-(1-carboxylatovinyl)-alpha-D-glucosamine <-> UDP-N-acetyl-alpha-D-muramate + NAD(+) in the intracellular. UDP-N-acetylmuramate:NADP+ oxidoreductase (EC 1.1.1.158), encoded by D781_0239.
- H(+) + UDP-N-acetyl-3-O-(1-carboxylatovinyl)-alpha-D-glucosamine + NADPH <-> NADP(+) + UDP-N-acetyl-alpha-D-muramate in the intracellular. UDP-N-acetylmuramate:NADP+ oxidoreductase (EC 1.1.1.158), encoded by D781_0239.
- UDP-alpha-D-galacturonate <-> UDP-alpha-D-glucuronate(3-) in the intracellular. UDP-glucuronate 4-epimerase (EC 5.1.3.6), encoded by D781_2450.
- H2O + UDP-N-acetyl-alpha-D-glucosamine(2-) <-> H(+) + UDP + N-acetyl-alpha-D-mannosamine in the intracellular. UDP-N-acetyl-D-glucosamine 2-epimerase (EC 3.2.1.-, 3.2.1.183, 5.1.3.14), encoded by D781_0133.
- H(+) + N-acetyl-D-mannosamine-6-phosphate + ADP <-> ATP + N-acetyl-alpha-D-mannosamine in the intracellular. ATP:N-acyl-D-mannosamine 6-phosphotransferase (EC 2.7.1.59, 2.7.1.60), encoded by D781_4081.
- pyruvate + N-acetyl-alpha-D-mannosamine <-> N-acetylneuraminate in the intracellular. D-Mannitol:NAD+ 2-oxidoreductase (EC 4.1.3.3), encoded by D781_4083.
- H(+) + UDP-4-deoxy-4-formamido-beta-L-arabinose + (6S)-5,6,7,8-tetrahydrofolate <-> UDP-4-amino-4-deoxy-beta-L-arabinose + 10-formyltetrahydrofolate(2-) in the intracellular. R07660 (EC 2.1.2.13), encoded by D781_1987.
- UDP-4-deoxy-4-formamido-beta-L-arabinose + ditrans,octacis-undecaprenyl phosphate <-> 4-deoxy-4-formamido-alpha-L-arabinopyranosyl di-trans,octa-cis-undecaprenyl phosphate + UDP in the intracellular. UDP-4-deoxy-4-formamido-L-arabinose:undecaprenyl-phosphate 4-deoxy-4-formamido-L-arabinosyltransferase (EC 2.4.2.-, 2.7.8.30, 2.7.8.-), encoded by D781_1986.
- UDP-N-acetyl-alpha-D-glucosamine(2-) <-> UDP-N-acetyl-alpha-D-mannosamine in the intracellular. UDP-N-acetyl-D-glucosamine 2-epimerase (EC 5.1.3.14), encoded by D781_0133.
- UDP-N-acetyl-alpha-D-glucosamine(2-) + phosphoenolpyruvate <-> UDP-N-acetyl-3-O-(1-carboxylatovinyl)-alpha-D-glucosamine + phosphate in the intracellular. Phosphoenolpyruvate:UDP-N-acetyl-D-glucosamine 1-carboxyvinyl-transferase (EC 2.5.1.7), encoded by D781_4094.
- N-acetyl-D-glucosamine 6-phosphate <-> N-acetyl-D-mannosamine-6-phosphate in the intracellular. N-Acetyl-D-glucosamine 6-phosphate 2-epimerase (EC 5.1.3.9), encoded by D781_1579.
- (R)-lactate + N-acetyl-D-glucosamine 6-phosphate <-> N-acetyl-beta-muramate 6-phosphate + H2O in the intracellular. N-acetylmuramate 6-phosphate hydro-lyase (N-acetyl-D-glucosamine 6-phosphate forming) (EC 4.2.1.126), encoded by D781_3397.
- H2O + 1,4-beta-D-Xylan <-> D-xylose + 1,4-beta-D-Xylan in the intracellular. D-xylose xylohydrolase (EC 3.2.1.37), encoded by D781_3342.

Subsystem: Amino sugar and nucleotide sugar metabolism